MD3 (SystemsBioinformatics/pub-data): B-Ketoadipate pathway
Organism: Pseudomonas putida KT2440
26 reactions and 28 genes.

1. 3,4DHBZt2
   3,4-Dihydroxybenzoate [extracellular space] <-> 3,4-Dihydroxybenzoate [periplasm]
   Genes: PP_1382
   MetaNetX MNXR94985

2. 4-Coumarate:Coa Ligase (AMP-Forming), EC 6.2.1.12
   Trans 4 Hydroxycinnamate + ATP + CoA -> AMP + P coumaroyl CoA C30H38N7O18P3S1 + Diphosphate  (cytosol)
   Genes: PP_3356
   KEGG R01616; MetaNetX MNXR94998

3. Enoyl CoA hydratasealdolase
   P coumaroyl CoA C30H38N7O18P3S1 + H2O -> 4-Hydroxybenzaldehyde + Acetyl-CoA  (cytosol)
   Genes: PP_3358
   MetaNetX MNXR96826

4. 4-hydroxybenzaldehyde dehydrogenase, EC 1.2.1.28, 1.2.1.64
   4-Hydroxybenzaldehyde + H2O + NAD+ -> 4-Hydroxybenzoate + 2 H+ + NADH  (cytosol)
   Genes: PP_3357
   KEGG R01293; MetaNetX MNXR105209

5. 4 hydroxybenzoate NADPHoxygen oxidoreductase  3 hydroxylating, EC 1.14.13.2, 1.14.13.33
   4-Hydroxybenzoate + H+ + NADPH + O2 -> 3,4-Dihydroxybenzoate + H2O + NADP+  (cytosol)
   Genes: PP_3537
   KEGG R01298; MetaNetX MNXR95009

6. Protocatechuate 3 4 dioxygenase, EC 1.13.11.3
   3,4-Dihydroxybenzoate + O2 -> Cis,cis-Butadiene-1,2,4-tricarboxylate + 2 H+  (cytosol)
   Genes: PP_4655 and PP_4656
   KEGG R01631; MetaNetX MNXR102399

7. Benzoate transport via diffusion (extracellular to periplasm)
   Benzoate [extracellular space] <-> Benzoate [periplasm]
   Genes: PP_3168
   MetaNetX MNXR96370

8. Benzoate transport in via proton symport (periplasm)
   Benzoate [periplasm] + H+ [periplasm] <-> Benzoate [cytosol] + H+ [cytosol]
   Genes: PP_3165 or PP_1188
   MetaNetX MNXR96371

9. Benzoate 1,2-dioxygenase, EC 1.14.12.10
   Benzoate + H+ + NADH + O2 -> Cis-1,2-Dihydroxycyclohexa-3,5-diene-1-carboxylate + NAD+  (cytosol)
   Genes: PP_3162 and PP_3163 and PP_3161
   KEGG R05621; MetaNetX MNXR96359

10. 1,2-dihydrodihydroxybenzoate dehydrogenase, EC 1.3.1.25
   Cis-1,2-Dihydroxycyclohexa-3,5-diene-1-carboxylate + NAD+ -> Catechol + CO2 + NADH  (cytosol)
   Genes: PP_3164
   KEGG R00813; MetaNetX MNXR96366

11. Catechol 1,2-dioxygenase;, EC 1.13.11.1
   Catechol + O2 -> Cis,cis-Muconate + 2 H+  (cytosol)
   Genes: PP_3166 or PP_3713
   KEGG R00817; MetaNetX MNXR96458

12. Muconate cycloisomerase, EC 5.5.1.1
   Cis,cis-Muconate + H+ <-> Mucolactone  (cytosol)
   Genes: PP_3715
   KEGG R03959; MetaNetX MNXR101764

13. Mucolactone isomerase, EC 5.3.3.4
   Mucolactone <-> 5-Oxo-4,5-dihydrofuran-2-acetate  (cytosol)
   Genes: PP_3714
   KEGG R04260; MetaNetX MNXR101766

14. 3-oxoadipate enol-lactone hydrolase, EC 3.1.1.24
   5-Oxo-4,5-dihydrofuran-2-acetate + H2O -> 3-Oxoadipate + H+  (cytosol)
   Genes: PP_1380
   KEGG R02991; MetaNetX MNXR102247

15. 3-oxoadipate CoA-transferase, EC 2.8.3.6
   3-Oxoadipate + Succinyl-CoA -> 3-Oxoadipyl-CoA + Succinate  (cytosol)
   Genes: PP_3952 and PP_3951
   KEGG R02990; MetaNetX MNXR94940

16. 3-oxoadipyl-CoA thiolase, EC 2.3.1.16, 2.3.1.174
   CoA + 3-Oxoadipyl-CoA -> Acetyl-CoA + Succinyl-CoA  (cytosol)
   Genes: PP_3280 or PP_1377
   KEGG R00829; MetaNetX MNXR94967

17. Feruloyl coenzyme A synthetase  AMP forming, EC 6.2.1.12
   3,4-Dihydroxy-trans-cinnamate + ATP + CoA -> AMP + Caffeoyl-CoA + Diphosphate  (cytosol)
   Genes: PP_3356
   KEGG R01943; MetaNetX MNXR96446

18. Enoyl CoA hydratasealdolase
   Caffeoyl-CoA + H2O -> 3,4-dihydroxybenzaldehyde + Acetyl-CoA  (cytosol)
   Genes: PP_3358
   MetaNetX MNXR96441

19. VNDH 3
   3,4-dihydroxybenzaldehyde + H2O + NAD+ -> 3,4-Dihydroxybenzoate + 2 H+ + NADH  (cytosol)
   Genes: PP_3357
   MetaNetX MNXR105210

20. Coniferyl aldehyde dehydrogenase, EC 1.2.1.68
   Coniferyl aldehyde + H2O + NAD+ -> Ferulate + 2 H+ + NADH  (cytosol)
   Genes: PP_5120
   KEGG R05700; MetaNetX MNXR96813

21. Feruloyl coenzyme A synthetase  AMP forming, EC 6.2.1.12, 6.2.1.34
   ATP + CoA + Ferulate -> AMP + Feruloyl-CoA + Diphosphate  (cytosol)
   Genes: PP_3356
   KEGG R02194; MetaNetX MNXR99582

22. Enoyl coa hydratasealdolase, EC 4.1.2.41
   Feruloyl-CoA + H2O -> Acetyl-CoA + Vanillin  (cytosol)
   Genes: PP_3358
   MetaNetX MNXR99474

23. VanillinNAD oxidoreductase, EC 1.2.1.67
   H2O + NAD+ + Vanillin -> 2 H+ + NADH + Vanillate  (cytosol)
   Genes: PP_3357
   KEGG R05699; MetaNetX MNXR105208

24. Vanillateoxygen oxidoreductase  demethylating, EC 1.14.13.82
   H+ + NADH + O2 + Vanillate -> 3,4-Dihydroxybenzoate + Formaldehyde + H2O + NAD+  (cytosol)
   Genes: PP_3737 and PP_3736
   KEGG R05274; MetaNetX MNXR105212

25. Dehydroshikimate dehydratase, EC 4.2.1.118
   3-Dehydroshikimate -> 3,4-Dihydroxybenzoate + H2O  (cytosol)
   Genes: PP_2554
   KEGG R01627; MetaNetX MNXR97453

26. Quinate dehydrogenase  pyrroloquinoline quinone, EC 1.1.5.8, 1.1.99.25
   Pyrroloquinoline-quinone + Quinate -> 3-Dehydroquinate + Reduced pyrroloquinoline-quinone  (cytosol)
   Genes: PP_3569
   KEGG R01873; MetaNetX MNXR103395

Genes: PP_1382, PP_3952, PP_3951, PP_3280, PP_1377, PP_3356, PP_3537, PP_3162, PP_3163, PP_3161, PP_3164, PP_3165, PP_1188, PP_3168, PP_3358, PP_3166, PP_3713, PP_5120, PP_2554, PP_3715, PP_3714, PP_1380, PP_4655, PP_4656, PP_3569, PP_3357, PP_3737, PP_3736